output_orthofinder_from_ec042 (PaulineGHG/aucomana): fatty acid beta-oxidation I
Organism: an organism or community that the file does not name
7 reactions and 8 genes.

1. 2,3,4-saturated fatty acyl-CoA synthetase
   a 2,3,4-saturated fatty acid + CoA + ATP => a 2,3,4-saturated fatty acyl CoA + diphosphate + AMP  (cytosol)
   Genes: (SF1423) or (SF2646)

2. probable acyl CoA dehydrogenase
   a 2,3,4-saturated fatty acyl CoA + an oxidized electron-transfer flavoprotein + H+ => a (2E)-2-enoyl-CoA + a reduced electron-transfer flavoprotein  (cytosol)
   Genes: (SF4340) or (SF0271)

3. fatty oxidation complex subunit alpha [includes: enoyl-CoA hydratase; delta(3)-cis-delta(2)-trans-enoyl-CoA isomerase; 3-hydroxyacyl-CoA dehydrogenase; 3 hydroxybutyryl-CoA epimerase]
   a (3Z)-alk-3-enoyl-CoA <=> a (2E)-2-enoyl-CoA  (cytosol)
   Genes: (SF2419) or (SF3922)

4. fatty oxidation complex subunit alpha [includes: enoyl-CoA hydratase; delta(3)-cis-delta(2)-trans-enoyl-CoA isomerase; 3-hydroxyacyl-CoA dehydrogenase; 3 hydroxybutyryl-CoA epimerase]
   a (2E)-2-enoyl-CoA + H2O => a 2,3,4-saturated (3S)-3-hydroxyacyl-CoA  (cytosol)
   Genes: (SF2419) or (SF3922)

5. fatty oxidation complex subunit alpha [includes: enoyl-CoA hydratase; delta(3)-cis-delta(2)-trans-enoyl-CoA isomerase; 3-hydroxyacyl-CoA dehydrogenase; 3 hydroxybutyryl-CoA epimerase]
   a 2,3,4-saturated (3S)-3-hydroxyacyl-CoA + NAD+ => NADH + a 2,3,4-saturated 3-oxoacyl-CoA + H+  (cytosol)
   Genes: (SF2419) or (SF3922)

6. 3-ketoacyl-CoA thiolase (fatty oxidation complex beta subunit)
   CoA + a 2,3,4-saturated 3-oxoacyl-CoA => a 2,3,4-saturated fatty acyl CoA + acetyl-CoA  (cytosol)
   Genes: (SF3921) or (SF2420)

7. fatty oxidation complex subunit alpha [includes: enoyl-CoA hydratase; delta(3)-cis-delta(2)-trans-enoyl-CoA isomerase; 3-hydroxyacyl-CoA dehydrogenase; 3 hydroxybutyryl-CoA epimerase]
   a 2,3,4-saturated (3R)-3-hydroxyacyl-CoA <=> a 2,3,4-saturated (3S)-3-hydroxyacyl-CoA  (cytosol)
   Genes: (SF2419) or (SF3922)

Genes: SF4340, SF0271, SF1423, SF2646, SF2419, SF3922, SF3921, SF2420